Pathway: Novobiocin biosynthesis - Sphingomonas sp. gentR
KEGG pathway spge00401
Organism: Sphingomonas sp. gentR
Derived from the reference map by orthology, which does not show that the pathway is active here.
Only part of this genome's gene assignments is listed here.
Class: Metabolism > Biosynthesis of other secondary metabolites

Reactions
- L-Tyrosine <=> 3-(4-Hydroxyphenyl)pyruvate. L-Tyrosine + 2-Oxoglutarate <=> 3-(4-Hydroxyphenyl)pyruvate + L-Glutamate (R00734, EC 2.6.1.9). Catalysed by histidinol-phosphate aminotransferase: hisC (V3I01_16625).
